Fatty acid metabolism - Shewanella carassii
KEGG pathway scaa01212
Organism: Shewanella carassii (Prokaryotes > Bacteria > other Gammaproteobacteria > Shewanella)
Derived from the reference map by orthology, which does not show that the pathway is active here.
Only part of this genome's gene assignments is listed here.
Class: Pathway map

Fatty acid biosynthesis, elongation (module M00083, complete in this genome)
(1) Acetyl-[acyl-carrier protein] + Malonyl-[acyl-carrier protein] => Acetoacetyl-[acp]. Acetyl-[acyl-carrier protein] + Malonyl-[acyl-carrier protein] <=> Acetoacetyl-[acp] + CO2 + Acyl-carrier protein (R04355, EC 2.3.1.179, 2.3.1.41). Catalysed by 3-oxoacyl-[acyl-carrier-protein] synthase I: fabB (TUM17387_16820), TUM17387_36160; 3-oxoacyl-[acyl-carrier-protein] synthase II: fabF_1 (TUM17387_22240), fabF_2 (TUM17387_36190).
(2) Acetoacetyl-[acp] => (3R)-3-Hydroxybutanoyl-[acyl-carrier protein]. (3R)-3-Hydroxybutanoyl-[acyl-carrier protein] + NADP+ <=> Acetoacetyl-[acp] + NADPH + H+ (R04533, EC 1.1.1.100). Catalysed by 3-oxoacyl-[acyl-carrier protein] reductase: fabG_1 (TUM17387_13660), fabG_2 (TUM17387_22260), ivdG (TUM17387_25840), fabG_3 (TUM17387_36180).
(3) (3R)-3-Hydroxybutanoyl-[acyl-carrier protein] => But-2-enoyl-[acyl-carrier protein]. (3R)-3-Hydroxybutanoyl-[acyl-carrier protein] <=> But-2-enoyl-[acyl-carrier protein] + H2O (R04428, EC 4.2.1.59). Catalysed by 3-hydroxyacyl-[acyl-carrier protein] dehydratase / trans-2-decenoyl-[acyl-carrier protein] isomerase: fabA (TUM17387_21800); 3-hydroxyacyl-[acyl-carrier-protein] dehydratase: fabZ (TUM17387_27400).
(4) But-2-enoyl-[acyl-carrier protein] => Butyryl-[acp]. Butyryl-[acp] + NAD+ <=> But-2-enoyl-[acyl-carrier protein] + NADH + H+ (R04429, EC 1.3.1.9). Catalysed by enoyl-[acyl-carrier protein] reductase / trans-2-enoyl-CoA reductase (NAD+): fabV (TUM17387_25110).
(5) Butyryl-[acp] + Malonyl-[acyl-carrier protein] => 3-Oxohexanoyl-[acp]. Butyryl-[acp] + Malonyl-[acyl-carrier protein] <=> 3-Oxohexanoyl-[acp] + CO2 + Acyl-carrier protein (R04952, EC 2.3.1.179, 2.3.1.41). Catalysed by 3-oxoacyl-[acyl-carrier-protein] synthase I: fabB, TUM17387_36160; 3-oxoacyl-[acyl-carrier-protein] synthase II: fabF_1, fabF_2.
(6) 3-Oxohexanoyl-[acp] => (3R)-3-Hydroxyhexanoyl-[acyl-carrier protein]. (3R)-3-Hydroxyhexanoyl-[acyl-carrier protein] + NADP+ <=> 3-Oxohexanoyl-[acp] + NADPH + H+ (R04953, EC 1.1.1.100). Catalysed by 3-oxoacyl-[acyl-carrier protein] reductase: fabG_1, fabG_2, ivdG, fabG_3.
(7) (3R)-3-Hydroxyhexanoyl-[acyl-carrier protein] => trans-Hex-2-enoyl-[acp]. (3R)-3-Hydroxyhexanoyl-[acyl-carrier protein] <=> trans-Hex-2-enoyl-[acp] + H2O (R04954, EC 4.2.1.59). Catalysed by 3-hydroxyacyl-[acyl-carrier protein] dehydratase / trans-2-decenoyl-[acyl-carrier protein] isomerase: fabA; 3-hydroxyacyl-[acyl-carrier-protein] dehydratase: fabZ.
(8) trans-Hex-2-enoyl-[acp] => Hexanoyl-[acp]. Hexanoyl-[acp] + NAD+ <=> trans-Hex-2-enoyl-[acp] + NADH + H+ (R04955, EC 1.3.1.9). Catalysed by enoyl-[acyl-carrier protein] reductase / trans-2-enoyl-CoA reductase (NAD+): fabV.
(9) Hexanoyl-[acp] + Malonyl-[acyl-carrier protein] => 3-Oxooctanoyl-[acp]. Hexanoyl-[acp] + Malonyl-[acyl-carrier protein] <=> 3-Oxooctanoyl-[acp] + CO2 + Acyl-carrier protein (R04957, EC 2.3.1.179, 2.3.1.41). Catalysed by 3-oxoacyl-[acyl-carrier-protein] synthase I: fabB, TUM17387_36160; 3-oxoacyl-[acyl-carrier-protein] synthase II: fabF_1, fabF_2.
(10) 3-Oxooctanoyl-[acp] => (3R)-3-Hydroxyoctanoyl-[acyl-carrier protein]. (3R)-3-Hydroxyoctanoyl-[acyl-carrier protein] + NADP+ <=> 3-Oxooctanoyl-[acp] + NADPH + H+ (R04536, EC 1.1.1.100). Catalysed by 3-oxoacyl-[acyl-carrier protein] reductase: fabG_1, fabG_2, ivdG, fabG_3.
(11) (3R)-3-Hydroxyoctanoyl-[acyl-carrier protein] => trans-Oct-2-enoyl-[acp]. (3R)-3-Hydroxyoctanoyl-[acyl-carrier protein] <=> trans-Oct-2-enoyl-[acp] + H2O (R04537, EC 4.2.1.59). Catalysed by 3-hydroxyacyl-[acyl-carrier protein] dehydratase / trans-2-decenoyl-[acyl-carrier protein] isomerase: fabA; 3-hydroxyacyl-[acyl-carrier-protein] dehydratase: fabZ.
(12) trans-Oct-2-enoyl-[acp] => Octanoyl-[acp]. Octanoyl-[acp] + NAD+ <=> trans-Oct-2-enoyl-[acp] + NADH + H+ (R04958, EC 1.3.1.9). Catalysed by enoyl-[acyl-carrier protein] reductase / trans-2-enoyl-CoA reductase (NAD+): fabV.
(13) Octanoyl-[acp] + Malonyl-[acyl-carrier protein] => 3-Oxodecanoyl-[acp]. Octanoyl-[acp] + Malonyl-[acyl-carrier protein] <=> 3-Oxodecanoyl-[acp] + CO2 + Acyl-carrier protein (R04960, EC 2.3.1.179, 2.3.1.41). Catalysed by 3-oxoacyl-[acyl-carrier-protein] synthase I: fabB, TUM17387_36160; 3-oxoacyl-[acyl-carrier-protein] synthase II: fabF_1, fabF_2.
(14) 3-Oxodecanoyl-[acp] => (3R)-3-Hydroxydecanoyl-[acyl-carrier protein]. (3R)-3-Hydroxydecanoyl-[acyl-carrier protein] + NADP+ <=> 3-Oxodecanoyl-[acp] + NADPH (R04534, EC 1.1.1.100). Catalysed by 3-oxoacyl-[acyl-carrier protein] reductase: fabG_1, fabG_2, ivdG, fabG_3.
(15) (3R)-3-Hydroxydecanoyl-[acyl-carrier protein] => trans-Dec-2-enoyl-[acp]. (3R)-3-Hydroxydecanoyl-[acyl-carrier protein] <=> trans-Dec-2-enoyl-[acp] + H2O (R04535, EC 4.2.1.59). Catalysed by 3-hydroxyacyl-[acyl-carrier protein] dehydratase / trans-2-decenoyl-[acyl-carrier protein] isomerase: fabA; 3-hydroxyacyl-[acyl-carrier-protein] dehydratase: fabZ.
(16) trans-Dec-2-enoyl-[acp] => Decanoyl-[acp]. Decanoyl-[acp] + NAD+ <=> trans-Dec-2-enoyl-[acp] + NADH + H+ (R04961, EC 1.3.1.9). Catalysed by enoyl-[acyl-carrier protein] reductase / trans-2-enoyl-CoA reductase (NAD+): fabV.
(17) Decanoyl-[acp] + Malonyl-[acyl-carrier protein] => 3-Oxododecanoyl-[acp]. Decanoyl-[acp] + Malonyl-[acyl-carrier protein] <=> 3-Oxododecanoyl-[acp] + CO2 + Acyl-carrier protein (R04963, EC 2.3.1.179, 2.3.1.41). Catalysed by 3-oxoacyl-[acyl-carrier-protein] synthase I: fabB, TUM17387_36160; 3-oxoacyl-[acyl-carrier-protein] synthase II: fabF_1, fabF_2.
(18) 3-Oxododecanoyl-[acp] => (3R)-3-Hydroxydodecanoyl-[acyl-carrier protein]. (3R)-3-Hydroxydodecanoyl-[acyl-carrier protein] + NADP+ <=> 3-Oxododecanoyl-[acp] + NADPH + H+ (R04964, EC 1.1.1.100). Catalysed by 3-oxoacyl-[acyl-carrier protein] reductase: fabG_1, fabG_2, ivdG, fabG_3.
(19) (3R)-3-Hydroxydodecanoyl-[acyl-carrier protein] => trans-Dodec-2-enoyl-[acp]. (3R)-3-Hydroxydodecanoyl-[acyl-carrier protein] <=> trans-Dodec-2-enoyl-[acp] + H2O (R04965, EC 4.2.1.59). Catalysed by 3-hydroxyacyl-[acyl-carrier protein] dehydratase / trans-2-decenoyl-[acyl-carrier protein] isomerase: fabA; 3-hydroxyacyl-[acyl-carrier-protein] dehydratase: fabZ.
(20) trans-Dodec-2-enoyl-[acp] => Dodecanoyl-[acyl-carrier protein]. Dodecanoyl-[acyl-carrier protein] + NAD+ <=> trans-Dodec-2-enoyl-[acp] + NADH + H+ (R04724, EC 1.3.1.9). Catalysed by enoyl-[acyl-carrier protein] reductase / trans-2-enoyl-CoA reductase (NAD+): fabV.
(21) Dodecanoyl-[acyl-carrier protein] + Malonyl-[acyl-carrier protein] => 3-Oxotetradecanoyl-[acp]. Dodecanoyl-[acyl-carrier protein] + Malonyl-[acyl-carrier protein] <=> 3-Oxotetradecanoyl-[acp] + CO2 + Acyl-carrier protein (R04726, EC 2.3.1.179, 2.3.1.41). Catalysed by 3-oxoacyl-[acyl-carrier-protein] synthase I: fabB, TUM17387_36160; 3-oxoacyl-[acyl-carrier-protein] synthase II: fabF_1, fabF_2.
(22) 3-Oxotetradecanoyl-[acp] => (3R)-3-Hydroxytetradecanoyl-[acyl-carrier protein]. (3R)-3-Hydroxytetradecanoyl-[acyl-carrier protein] + NADP+ <=> 3-Oxotetradecanoyl-[acp] + NADPH + H+ (R04566, EC 1.1.1.100). Catalysed by 3-oxoacyl-[acyl-carrier protein] reductase: fabG_1, fabG_2, ivdG, fabG_3.
(23) (3R)-3-Hydroxytetradecanoyl-[acyl-carrier protein] => trans-Tetradec-2-enoyl-[acp]. (3R)-3-Hydroxytetradecanoyl-[acyl-carrier protein] <=> trans-Tetradec-2-enoyl-[acp] + H2O (R04568, EC 4.2.1.59). Catalysed by 3-hydroxyacyl-[acyl-carrier protein] dehydratase / trans-2-decenoyl-[acyl-carrier protein] isomerase: fabA; 3-hydroxyacyl-[acyl-carrier-protein] dehydratase: fabZ.
(24) trans-Tetradec-2-enoyl-[acp] => Tetradecanoyl-[acp]. Tetradecanoyl-[acp] + NAD+ <=> trans-Tetradec-2-enoyl-[acp] + NADH + H+ (R04966, EC 1.3.1.9). Catalysed by enoyl-[acyl-carrier protein] reductase / trans-2-enoyl-CoA reductase (NAD+): fabV.
(25) Tetradecanoyl-[acp] + Malonyl-[acyl-carrier protein] => 3-Oxohexadecanoyl-[acp]. Tetradecanoyl-[acp] + Malonyl-[acyl-carrier protein] <=> 3-Oxohexadecanoyl-[acp] + CO2 + Acyl-carrier protein (R04968, EC 2.3.1.179, 2.3.1.41). Catalysed by 3-oxoacyl-[acyl-carrier-protein] synthase I: fabB, TUM17387_36160; 3-oxoacyl-[acyl-carrier-protein] synthase II: fabF_1, fabF_2.
(26) 3-Oxohexadecanoyl-[acp] => (3R)-3-Hydroxypalmitoyl-[acyl-carrier protein]. (3R)-3-Hydroxypalmitoyl-[acyl-carrier protein] + NADP+ <=> 3-Oxohexadecanoyl-[acp] + NADPH + H+ (R04543, EC 1.1.1.100). Catalysed by 3-oxoacyl-[acyl-carrier protein] reductase: fabG_1, fabG_2, ivdG, fabG_3.
(27) (3R)-3-Hydroxypalmitoyl-[acyl-carrier protein] => trans-Hexadec-2-enoyl-[acp]. (3R)-3-Hydroxypalmitoyl-[acyl-carrier protein] <=> trans-Hexadec-2-enoyl-[acp] + H2O (R04544, EC 4.2.1.59). Catalysed by 3-hydroxyacyl-[acyl-carrier protein] dehydratase / trans-2-decenoyl-[acyl-carrier protein] isomerase: fabA; 3-hydroxyacyl-[acyl-carrier-protein] dehydratase: fabZ.
(28) trans-Hexadec-2-enoyl-[acp] => Hexadecanoyl-[acp]. Hexadecanoyl-[acp] + NAD+ <=> trans-Hexadec-2-enoyl-[acp] + NADH + H+ (R04969, EC 1.3.1.9). Catalysed by enoyl-[acyl-carrier protein] reductase / trans-2-enoyl-CoA reductase (NAD+): fabV.

beta-Oxidation (module M00087, complete in this genome)
(1) Palmitoyl-CoA => trans-Hexadec-2-enoyl-CoA. Palmitoyl-CoA + FAD <=> trans-Hexadec-2-enoyl-CoA + FADH2 (R01279, EC 1.3.99.-). Catalysed by acyl-CoA dehydrogenase: fadE1 (TUM17387_18670), fadE2 (TUM17387_18880).
(2) trans-Hexadec-2-enoyl-CoA <=> (S)-3-Hydroxyhexadecanoyl-CoA. (S)-3-Hydroxyhexadecanoyl-CoA <=> trans-Hexadec-2-enoyl-CoA + H2O (R04738, EC 4.2.1.17). Catalysed by 3-hydroxyacyl-CoA dehydrogenase / enoyl-CoA hydratase / 3-hydroxybutyryl-CoA epimerase: fadJ (TUM17387_24300); 3-hydroxyacyl-CoA dehydrogenase / enoyl-CoA hydratase / 3-hydroxybutyryl-CoA epimerase / enoyl-CoA isomerase: fadB (TUM17387_00140).
(3) (S)-3-Hydroxyhexadecanoyl-CoA <=> 3-Oxopalmitoyl-CoA. (S)-3-Hydroxyhexadecanoyl-CoA + NAD+ <=> 3-Oxopalmitoyl-CoA + NADH + H+ (R04737, EC 1.1.1.35). Catalysed by 3-hydroxyacyl-CoA dehydrogenase / enoyl-CoA hydratase / 3-hydroxybutyryl-CoA epimerase: fadJ; 3-hydroxyacyl-CoA dehydrogenase / enoyl-CoA hydratase / 3-hydroxybutyryl-CoA epimerase / enoyl-CoA isomerase: fadB.
(4) 3-Oxopalmitoyl-CoA <=> Tetradecanoyl-CoA + Acetyl-CoA. Tetradecanoyl-CoA + Acetyl-CoA <=> CoA + 3-Oxopalmitoyl-CoA (R03991, EC 2.3.1.16). Catalysed by acetyl-CoA acyltransferase: fadA (TUM17387_00130), fadI (TUM17387_24310).
(5) Tetradecanoyl-CoA => trans-Tetradec-2-enoyl-CoA. Tetradecanoyl-CoA + FAD <=> trans-Tetradec-2-enoyl-CoA + FADH2 (R03990, EC 1.3.99.-). Catalysed by acyl-CoA dehydrogenase: fadE1, fadE2.
(6) trans-Tetradec-2-enoyl-CoA <=> (S)-3-Hydroxytetradecanoyl-CoA. (S)-3-Hydroxytetradecanoyl-CoA <=> trans-Tetradec-2-enoyl-CoA + H2O (R04740, EC 4.2.1.17). Catalysed by 3-hydroxyacyl-CoA dehydrogenase / enoyl-CoA hydratase / 3-hydroxybutyryl-CoA epimerase: fadJ; 3-hydroxyacyl-CoA dehydrogenase / enoyl-CoA hydratase / 3-hydroxybutyryl-CoA epimerase / enoyl-CoA isomerase: fadB.
(7) (S)-3-Hydroxytetradecanoyl-CoA <=> 3-Oxotetradecanoyl-CoA. (S)-3-Hydroxytetradecanoyl-CoA + NAD+ <=> 3-Oxotetradecanoyl-CoA + NADH (R04739, EC 1.1.1.35). Catalysed by 3-hydroxyacyl-CoA dehydrogenase / enoyl-CoA hydratase / 3-hydroxybutyryl-CoA epimerase: fadJ; 3-hydroxyacyl-CoA dehydrogenase / enoyl-CoA hydratase / 3-hydroxybutyryl-CoA epimerase / enoyl-CoA isomerase: fadB.
(8) 3-Oxotetradecanoyl-CoA <=> Lauroyl-CoA + Acetyl-CoA. Lauroyl-CoA + Acetyl-CoA <=> CoA + 3-Oxotetradecanoyl-CoA (R03858, EC 2.3.1.16). Catalysed by acetyl-CoA acyltransferase: fadA, fadI.
(9) Lauroyl-CoA => 2-trans-Dodecenoyl-CoA. Lauroyl-CoA + FAD <=> 2-trans-Dodecenoyl-CoA + FADH2 (R03857, EC 1.3.99.-). Catalysed by acyl-CoA dehydrogenase: fadE1, fadE2.
(10) 2-trans-Dodecenoyl-CoA <=> (S)-3-Hydroxydodecanoyl-CoA. (S)-3-Hydroxydodecanoyl-CoA <=> 2-trans-Dodecenoyl-CoA + H2O (R04170, EC 4.2.1.17). Catalysed by 3-hydroxyacyl-CoA dehydrogenase / enoyl-CoA hydratase / 3-hydroxybutyryl-CoA epimerase: fadJ; 3-hydroxyacyl-CoA dehydrogenase / enoyl-CoA hydratase / 3-hydroxybutyryl-CoA epimerase / enoyl-CoA isomerase: fadB.
(11) (S)-3-Hydroxydodecanoyl-CoA <=> 3-Oxododecanoyl-CoA. (S)-3-Hydroxydodecanoyl-CoA + NAD+ <=> 3-Oxododecanoyl-CoA + NADH + H+ (R04741, EC 1.1.1.35). Catalysed by 3-hydroxyacyl-CoA dehydrogenase / enoyl-CoA hydratase / 3-hydroxybutyryl-CoA epimerase: fadJ; 3-hydroxyacyl-CoA dehydrogenase / enoyl-CoA hydratase / 3-hydroxybutyryl-CoA epimerase / enoyl-CoA isomerase: fadB.
(12) 3-Oxododecanoyl-CoA <=> Decanoyl-CoA + Acetyl-CoA. Decanoyl-CoA + Acetyl-CoA <=> CoA + 3-Oxododecanoyl-CoA (R04742, EC 2.3.1.16). Catalysed by acetyl-CoA acyltransferase: fadA, fadI.
(13) Decanoyl-CoA => trans-Dec-2-enoyl-CoA. Decanoyl-CoA + FAD <=> trans-Dec-2-enoyl-CoA + FADH2 (R04754, EC 1.3.99.-). Catalysed by acyl-CoA dehydrogenase: fadE1, fadE2.
(14) trans-Dec-2-enoyl-CoA <=> (S)-Hydroxydecanoyl-CoA. (S)-Hydroxydecanoyl-CoA <=> trans-Dec-2-enoyl-CoA + H2O (R04744, EC 4.2.1.17). Catalysed by 3-hydroxyacyl-CoA dehydrogenase / enoyl-CoA hydratase / 3-hydroxybutyryl-CoA epimerase: fadJ; 3-hydroxyacyl-CoA dehydrogenase / enoyl-CoA hydratase / 3-hydroxybutyryl-CoA epimerase / enoyl-CoA isomerase: fadB.
(15) (S)-Hydroxydecanoyl-CoA <=> 3-Oxodecanoyl-CoA. Reaction R04743.
(16) 3-Oxodecanoyl-CoA <=> Octanoyl-CoA + Acetyl-CoA. Octanoyl-CoA + Acetyl-CoA <=> CoA + 3-Oxodecanoyl-CoA (R03778, EC 2.3.1.16). Catalysed by acetyl-CoA acyltransferase: fadA, fadI.
(17) Octanoyl-CoA => trans-Oct-2-enoyl-CoA. Octanoyl-CoA + FAD <=> trans-Oct-2-enoyl-CoA + FADH2 (R03777, EC 1.3.99.-). Catalysed by acyl-CoA dehydrogenase: fadE1, fadE2.
(18) trans-Oct-2-enoyl-CoA <=> (S)-3-Hydroxyoctanoyl-CoA. (S)-3-Hydroxyoctanoyl-CoA <=> trans-Oct-2-enoyl-CoA + H2O (R04746, EC 4.2.1.17). Catalysed by 3-hydroxyacyl-CoA dehydrogenase / enoyl-CoA hydratase / 3-hydroxybutyryl-CoA epimerase: fadJ; 3-hydroxyacyl-CoA dehydrogenase / enoyl-CoA hydratase / 3-hydroxybutyryl-CoA epimerase / enoyl-CoA isomerase: fadB.
(19) (S)-3-Hydroxyoctanoyl-CoA <=> 3-Oxooctanoyl-CoA. (S)-3-Hydroxyoctanoyl-CoA + NAD+ <=> 3-Oxooctanoyl-CoA + NADH + H+ (R04745, EC 1.1.1.35). Catalysed by 3-hydroxyacyl-CoA dehydrogenase / enoyl-CoA hydratase / 3-hydroxybutyryl-CoA epimerase: fadJ; 3-hydroxyacyl-CoA dehydrogenase / enoyl-CoA hydratase / 3-hydroxybutyryl-CoA epimerase / enoyl-CoA isomerase: fadB.
(20) 3-Oxooctanoyl-CoA <=> Hexanoyl-CoA + Acetyl-CoA. Hexanoyl-CoA + Acetyl-CoA <=> CoA + 3-Oxooctanoyl-CoA (R04747, EC 2.3.1.16). Catalysed by acetyl-CoA acyltransferase: fadA, fadI.
(21) Hexanoyl-CoA => trans-Hex-2-enoyl-CoA. Hexanoyl-CoA + FAD <=> trans-Hex-2-enoyl-CoA + FADH2 (R04751, EC 1.3.99.-). Catalysed by acyl-CoA dehydrogenase: fadE1, fadE2.
(22) trans-Hex-2-enoyl-CoA <=> (S)-Hydroxyhexanoyl-CoA. (S)-Hydroxyhexanoyl-CoA <=> trans-Hex-2-enoyl-CoA + H2O (R04749, EC 4.2.1.17). Catalysed by 3-hydroxyacyl-CoA dehydrogenase / enoyl-CoA hydratase / 3-hydroxybutyryl-CoA epimerase: fadJ; 3-hydroxyacyl-CoA dehydrogenase / enoyl-CoA hydratase / 3-hydroxybutyryl-CoA epimerase / enoyl-CoA isomerase: fadB.
(23) (S)-Hydroxyhexanoyl-CoA <=> 3-Oxohexanoyl-CoA. (S)-Hydroxyhexanoyl-CoA + NAD+ <=> 3-Oxohexanoyl-CoA + NADH + H+ (R04748, EC 1.1.1.35). Catalysed by 3-hydroxyacyl-CoA dehydrogenase / enoyl-CoA hydratase / 3-hydroxybutyryl-CoA epimerase: fadJ; 3-hydroxyacyl-CoA dehydrogenase / enoyl-CoA hydratase / 3-hydroxybutyryl-CoA epimerase / enoyl-CoA isomerase: fadB.
(24) 3-Oxohexanoyl-CoA <=> Butanoyl-CoA + Acetyl-CoA. Acetyl-CoA + Butanoyl-CoA <=> CoA + 3-Oxohexanoyl-CoA (R01177, EC 2.3.1.16, 2.3.1.9). Catalysed by acetyl-CoA C-acetyltransferase: ivdA (TUM17387_25900); acetyl-CoA acyltransferase: fadA, fadI.
(25) Butanoyl-CoA <=> Crotonoyl-CoA. Butanoyl-CoA + FAD <=> FADH2 + Crotonoyl-CoA (R01175, EC 1.3.99.-). Catalysed by acyl-CoA dehydrogenase: fadE1, fadE2.
(26) Crotonoyl-CoA <=> (S)-3-Hydroxybutanoyl-CoA. (S)-3-Hydroxybutanoyl-CoA <=> Crotonoyl-CoA + H2O (R03026, EC 4.2.1.17). Catalysed by 3-hydroxyacyl-CoA dehydrogenase / enoyl-CoA hydratase / 3-hydroxybutyryl-CoA epimerase: fadJ; 3-hydroxyacyl-CoA dehydrogenase / enoyl-CoA hydratase / 3-hydroxybutyryl-CoA epimerase / enoyl-CoA isomerase: fadB.
(27) (S)-3-Hydroxybutanoyl-CoA <=> Acetoacetyl-CoA. (S)-3-Hydroxybutanoyl-CoA + NAD+ <=> Acetoacetyl-CoA + NADH + H+ (R01975, EC 1.1.1.35). Catalysed by 3-hydroxyacyl-CoA dehydrogenase / enoyl-CoA hydratase / 3-hydroxybutyryl-CoA epimerase: fadJ; 3-hydroxyacyl-CoA dehydrogenase / enoyl-CoA hydratase / 3-hydroxybutyryl-CoA epimerase / enoyl-CoA isomerase: fadB.
(28) Acetoacetyl-CoA <=> Acetyl-CoA. 2 Acetyl-CoA <=> CoA + Acetoacetyl-CoA (R00238, EC 2.3.1.16, 2.3.1.9). Catalysed by acetyl-CoA C-acetyltransferase: ivdA; acetyl-CoA acyltransferase: fadA, fadI.

Fatty acid biosynthesis, initiation (module M00082, partly present)
(1) Acetyl-CoA => Malonyl-CoA. Reaction R00742.
(2) Malonyl-CoA => Malonyl-[acyl-carrier protein]. Malonyl-CoA + Acyl-carrier protein <=> CoA + Malonyl-[acyl-carrier protein] (R01626, EC 2.3.1.39). Catalysed by [acyl-carrier-protein] S-malonyltransferase: fabD (TUM17387_22270).
(3) From the substrate of step 1: Acetyl-CoA => Acetyl-[acyl-carrier protein]. Reaction R01624.
(4) Acetyl-[acyl-carrier protein] + Malonyl-[acyl-carrier protein] => Acetoacetyl-[acp]. Reaction R04355 (fabB, TUM17387_36160, fabF_1, fabF_2), as in step 1 of module M00083.
- Alternative to steps 3-4: Acetyl-CoA + Malonyl-[acyl-carrier protein] => Acetoacetyl-[acp]. Acetyl-CoA + Malonyl-[acyl-carrier protein] <=> Acetoacetyl-[acp] + CoA + CO2 (R10707, EC 2.3.1.180). Catalysed by 3-oxoacyl-[acyl-carrier-protein] synthase III: fabH_1 (TUM17387_22280), fabH_2 (TUM17387_22890).

Further reactions
- Hexadecanoic acid => Palmitoyl-CoA. ATP + Hexadecanoic acid + CoA <=> AMP + Palmitoyl-CoA + Diphosphate (R01280, EC 6.2.1.3). Catalysed by long-chain-fatty-acid---CoA ligase: icfE (TUM17387_01050), fadD_1 (TUM17387_18280), fadD_2 (TUM17387_31120), TUM17387_35930.
- Hexadecanoyl-[acp] => 3-Oxostearoyl-[acp]. Hexadecanoyl-[acp] + Malonyl-[acyl-carrier protein] <=> 3-Oxostearoyl-[acp] + Acyl-carrier protein + CO2 (R07762, EC 2.3.1.179, 2.3.1.41). Catalysed by 3-oxoacyl-[acyl-carrier-protein] synthase I: fabB, TUM17387_36160; 3-oxoacyl-[acyl-carrier-protein] synthase II: fabF_1, fabF_2.
- 3-Oxostearoyl-[acp] => (3R)-3-Hydroxyoctadecanoyl-[acyl-carrier protein]. 3-Oxostearoyl-[acp] + NADPH + H+ <=> (3R)-3-Hydroxyoctadecanoyl-[acyl-carrier protein] + NADP+ (R07763, EC 1.1.1.100). Catalysed by 3-oxoacyl-[acyl-carrier protein] reductase: fabG_1, fabG_2, ivdG, fabG_3.
- (3R)-3-Hydroxyoctadecanoyl-[acyl-carrier protein] => (2E)-Octadecenoyl-[acp]. (3R)-3-Hydroxyoctadecanoyl-[acyl-carrier protein] <=> (2E)-Octadecenoyl-[acp] + H2O (R07764, EC 2.3.1.-, 4.2.1.-). Catalysed by 3-hydroxyacyl-[acyl-carrier-protein] dehydratase: fabZ.
- Links Stearoyl-CoA and Oleoyl-CoA. Stearoyl-CoA + 2 Ferrocytochrome b5 + Oxygen + 2 H+ <=> Oleoyl-CoA + 2 Ferricytochrome b5 + 2 H2O (R02222, EC 1.14.19.1). Catalysed by stearoyl-CoA desaturase (Delta-9 desaturase): oel1 (TUM17387_01740).

Modules complete in this genome
- beta-Oxidation, acyl-CoA synthesis (M00086)
- Fatty acid biosynthesis, elongation (M00083)
- beta-Oxidation (M00087)
